Cardiolipin Biosynthesis CL(20:4(5Z,8Z,11Z,14Z)/18:0/18:2(9Z,12Z)/20:2(11Z,14Z)) (SMP0318911)

Organism: Mus musculus
Category: Metabolite Pathway / Metabolic

Summary:
Cardiolipin (CL) is an important component of the inner mitochondrial membrane where it constitutes about 20% of the total lipid composition. It is essential for the optimal function of numerous enzymes that are involved in mitochondrial energy metabolism (Wikipedia). Cardiolipin biosynthesis occurs mainly in the mitochondria, but there also exists an alternative synthesis route for CDP-diacylglycerol that takes place in the endoplasmic reticulum. This second route may supplement this pathway. All membrane-localized enzymes are coloured dark green in the image. First, dihydroxyacetone phosphate (or glycerone phosphate) from glycolysis is used by the cytosolic enzyme glycerol-3-phosphate dehydrogenase [NAD(+)] to synthesize sn-glycerol 3-phosphate. Second, the mitochondrial outer membrane enzyme glycerol-3-phosphate acyltransferase esterifies an acyl-group to the sn-1 position of sn-glycerol 3-phosphate to form 1-acyl-sn-glycerol 3-phosphate (lysophosphatidic acid or LPA). Third, the enzyme 1-acyl-sn-glycerol-3-phosphate acyltransferase converts LPA into phosphatidic acid (PA or 1,2-diacyl-sn-glycerol 3-phosphate) by esterifying an acyl-group to the sn-2 position of the glycerol backbone. PA is then transferred to the inner mitochondrial membrane to continue cardiolipin synthesis. Fourth, magnesium-dependent phosphatidate cytidylyltransferase catalyzes the conversion of PA into CDP-diacylglycerol. Fifth, CDP-diacylglycerol--glycerol-3-phosphate 3-phosphatidyltransferase synthesizes phosphatidylglycerophosphate (PGP). Sixth, phosphatidylglycerophosphatase and protein-tyrosine phosphatase dephosphorylates PGP to form phosphatidylglycerol (PG). Last, cardiolipin synthase catalyzes the synthesis of cardiolipin by transferring a phosphatidyl group from a second CDP-diacylglycerol to PG. It requires a divalent metal cation cofactor.

References:
PMID 3027100, PMID 3755721, PMID 3015943, PMID 1721057, PMID 16682971, PMID 16141072